Folate Metabolism in an organism or community that the file does not name
Subsystem of SRR9222461.asm1 (Gibbons-Lab/2021_microbiome_course_data), a genome-scale metabolic model of an organism or community that the file does not name. It holds 10 reactions and 7 genes.
The model file names no subsystems; reactions are grouped by the subsystem or pathway that their identifiers have in BiGG, VMH, KEGG or MetaCyc, so a group may be only a fragment of its pathway.

- 2-Amino-4-hydroxy-6-(erythro-1,2,3-trihydroxypropyl)dihydropteridine triphosphate + 3 H2O => Dihydroneopterin + 2 H+ + 3 Phosphate in the cytosol. Alkaline phosphatase  Dihydroneopterin (EC 3.1.3.1), encoded by k141_91_77 or k141_91_78.
- 5,10-Methylenetetrahydrofolate + Nicotinamide adenine dinucleotide phosphate <=> 5,10-Methenyltetrahydrofolate + Nicotinamide adenine dinucleotide phosphate - reduced in the cytosol. Methylenetetrahydrofolate dehydrogenase (NADP) (EC 1.5.1.5), encoded by k141_148_71 or k141_32_33.
- H2O + 5,10-Methenyltetrahydrofolate <=> 10-Formyltetrahydrofolate + H+ in the cytosol. Methenyltetrahydrofolate cyclohydrolase (EC 1.5.1.15, 3.5.4.9), encoded by k141_148_71 or k141_32_33.
- 10-Formyltetrahydrofolate + H2O => Formate + H+ + 5,6,7,8-Tetrahydrofolate in the cytosol. Formyltetrahydrofolate deformylase (EC 3.5.1.10), encoded by k141_31_43.
- ATP + Formate + 5,6,7,8-Tetrahydrofolate => 10-Formyltetrahydrofolate + ADP + Phosphate in the cytosol. Formate-tetrahydrofolate ligase (EC 6.3.4.3), encoded by k141_32_33.
- H2O + 5,10-Methenyltetrahydrofolate => 10-Formyltetrahydrofolate + H+ in the cytosol. Methenyltetrahydrofolate cyclohydrolase (EC 1.5.1.15, 3.5.4.9), encoded by k141_148_71.
- H2O + 5,10-Methenyltetrahydrofolate => 5-Formyltetrahydrofolate + H+ in the cytosol. Tetrahydrofolate aminomethyltransferase (EC 2.1.2.10), encoded by k141_148_74.
- 5,10-Methylenetetrahydrofolate + Nicotinamide adenine dinucleotide => 5,10-Methenyltetrahydrofolate + Nicotinamide adenine dinucleotide - reduced in the cytosol. Methylenetetrahydrofolate dehydrogenase  NAD (EC 1.5.1.15), encoded by k141_148_71.
- 2 H+ + 5,10-Methylenetetrahydrofolate + Nicotinamide adenine dinucleotide - reduced => 5-Methyltetrahydrofolate + Nicotinamide adenine dinucleotide in the cytosol. 5,10-methylenetetrahydrofolate reductase (NADH) (EC 1.5.1.20), encoded by k141_24_76.
- 2 H+ + 5,10-Methylenetetrahydrofolate + Nicotinamide adenine dinucleotide phosphate - reduced => 5-Methyltetrahydrofolate + Nicotinamide adenine dinucleotide phosphate in the cytosol. 5 10 methylenetetrahydrofolatereductase  NADPH (EC 1.5.1.20), encoded by k141_24_76.